One subsystem of Achromobacter xylosoxidans GCA_900010105.1 (cristalzucsd/Achromobacter_xylosoxidans), a genome-scale metabolic model of Achromobacter xylosoxidans: 11 reactions and 23 genes.
The model file names no subsystems; reactions are grouped by the subsystem or pathway that their identifiers have in BiGG, VMH, KEGG or MetaCyc, so a group may be only a fragment of its pathway.

1. Fumarase, EC 4.2.1.2
   Fumarate + H2O <-> L-Malate  (cytoplasm)
   Genes: G_CUR76196__46__1 or G_CUR76196__46__1 or G_CUR76196__46__1

2. Malate dehydrogenase, EC 1.1.1.37, 1.1.1.299
   Nicotinamide adenine dinucleotide + L-Malate <-> H+ + Oxaloacetate + Nicotinamide adenine dinucleotide - reduced  (cytoplasm)
   Genes: G_CUR77274__46__1 or G_CUR74800__46__1 or G_CUR80128__46__1 or G_CUR82053__46__1

3. Citrate synthase, EC 2.3.3.16, 2.3.3.1, 2.3.3.3
   Acetyl-CoA + H2O + Oxaloacetate -> H+ + Citrate + Coenzyme A  (cytoplasm)
   Genes: G_CUR74782__46__1

4. Aconitase (half-reaction A, Citrate hydro-lyase), EC 4.2.1.3
   Citrate <-> H2O + Cis-Aconitate  (cytoplasm)
   Genes: G_CUR82392__46__1 or G_CUR80092__46__1 or G_CUR79709__46__1

5. Aconitase (half-reaction B, Isocitrate hydro-lyase), EC 4.2.1.3
   H2O + Cis-Aconitate <-> Isocitrate  (cytoplasm)
   Genes: G_CUR82392__46__1 or G_CUR80092__46__1 or G_CUR79709__46__1

6. Isocitrate dehydrogenase (NADP), EC 1.1.1.42
   Nicotinamide adenine dinucleotide phosphate + Isocitrate <-> 2-Oxoglutarate + Nicotinamide adenine dinucleotide phosphate - reduced + CO2  (cytoplasm)
   Genes: G_CUR81181__46__1 or G_CUR75530__46__1

7. 2-Oxogluterate dehydrogenase, EC 1.2.1.52, 2.3.1.61, 1.8.1.4, 1.2.4.2
   2-Oxoglutarate + Nicotinamide adenine dinucleotide + Coenzyme A -> Nicotinamide adenine dinucleotide - reduced + CO2 + Succinyl-CoA  (cytoplasm)
   Genes: G_CUR74755__46__1 or G_CUR74752__46__1 or (G_CUR74749__46__1 and G_CUR80545__46__1 and G_CUR80594__46__1 and G_CUR80839__46__1 and G_CUR79159__46__1)

8. Succinyl-CoA synthetase (ADP-forming), EC 6.2.1.5
   ATP + Succinate + Coenzyme A <-> ADP + Phosphate + Succinyl-CoA  (cytoplasm)
   Genes: G_CUR74271__46__1 and G_CUR74269__46__1

9. Malate oxidase, EC 1.1.5.4
   O2 + L-Malate -> Hydrogen peroxide + Oxaloacetate  (cytoplasm)
   Genes: G_CUR81106__46__1

10. Malate dehydrogenase (ubiquinone 8 as acceptor)
   L-Malate + Ubiquinone-8 -> Ubiquinol-8 + Oxaloacetate  (cytoplasm)
   Genes: G_CUR81106__46__1

11. Fumarate reductase, EC 1.3.99.1
   Fumarate + 2-Demethylmenaquinol 8 -> 2-Demethylmenaquinone 8 + Succinate  (cytoplasm)
   Genes: G_CUR77091__46__1 or G_CUR79125__46__1 or G_CUR79125__46__1

Genes: G_CUR74782__46__1, G_CUR81181__46__1, G_CUR75530__46__1, G_CUR77274__46__1, G_CUR74800__46__1, G_CUR80128__46__1, G_CUR82053__46__1, G_CUR74755__46__1, G_CUR74752__46__1, G_CUR74749__46__1, G_CUR80545__46__1, G_CUR80594__46__1, G_CUR80839__46__1, G_CUR79159__46__1, G_CUR82392__46__1, G_CUR80092__46__1, G_CUR79709__46__1, G_CUR76196__46__1, G_CUR81106__46__1, G_CUR74271__46__1, G_CUR74269__46__1, G_CUR77091__46__1, G_CUR79125__46__1

Subsystem: Citric Acid Cycle